# Cardiolipin Biosynthesis CL(10:0/i-12:0/i-14:0/18:2(9Z,11Z)) (SMP0180485)

Organism: Homo sapiens
Category: Metabolic

## Reactions among these elements
1. Dihydroxyacetone phosphate + NADH => Glycerol 3-phosphate + NAD; catalyst: Glycerol-3-phosphate dehydrogenase [NAD(+)], cytoplasmic (GPD1)
2. Decanoyl-CoA + Glycerol 3-phosphate => Coenzyme A + LysoPA(10:0/0:0); catalyst: Glycerol-3-phosphate acyltransferase (GPAM), glycerol-3-phosphate acyltransferase
3. LysoPA(10:0/0:0) + Isododecanoyl-CoA => Coenzyme A + PA(10:0/i-12:0); catalyst: 1-Acyl-sn-glycerol-3-phosphate acyltransferase epsilon

## Proteins
Glycerol-3-phosphate dehydrogenase [NAD(+)], cytoplasmic (GPD1, P21695); 1-Acyl-sn-glycerol-3-phosphate acyltransferase epsilon (AGPAT5, Q9NUQ2); Phosphatidate cytidylyltransferase 2 (CDS2, O95674); CDP-diacylglycerol--glycerol-3-phosphate 3-phosphatidyltransferase, mitochondrial (PGS1, Q32NB8); Phosphatidylglycerophosphatase and protein-tyrosine phosphatase 1 (PTPMT1, Q8WUK0); Cardiolipin synthase (CRLS1, Q9UJA2); Glycerol-3-phosphate acyltransferase

## Genes in the diagram
GPAM

## Metabolites
CDP-DG(i-14:0/18:2(9Z,11Z)); Coenzyme A; Cytidine monophosphate; Cytidine triphosphate; Decanoyl-CoA; Dihydroxyacetone phosphate; Glycerol 3-phosphate; Hydrogen Ion; Isododecanoyl-CoA; LysoPA(10:0/0:0); NAD; NADH; PA(10:0/i-12:0); PG(16:0/16:0); Phosphate; Pyrophosphate; Water

## Description
Cardiolipin (CL) is an important component of the inner mitochondrial membrane where it constitutes about 20% of the total lipid composition. It is essential for the optimal function of numerous enzymes that are involved in mitochondrial energy metabolism (Wikipedia). Cardiolipin biosynthesis occurs mainly in the mitochondria, but there also exists an alternative synthesis route for CDP-diacylglycerol that takes place in the endoplasmic reticulum. This second route may supplement this pathway. All membrane-localized enzymes are coloured dark green in the image. First, dihydroxyacetone phosphate (or glycerone phosphate) from glycolysis is used by the cytosolic enzyme glycerol-3-phosphate dehydrogenase [NAD(+)] to synthesize sn-glycerol 3-phosphate. Second, the mitochondrial outer membrane enzyme glycerol-3-phosphate acyltransferase esterifies an acyl-group to the sn-1 position of sn-glycerol 3-phosphate to form 1-acyl-sn-glycerol 3-phosphate (lysophosphatidic acid or LPA). Third, the enzyme 1-acyl-sn-glycerol-3-phosphate acyltransferase converts LPA into phosphatidic acid (PA or 1,2-diacyl-sn-glycerol 3-phosphate) by esterifying an acyl-group to the sn-2 position of the glycerol backbone. PA is then transferred to the inner mitochondrial membrane to continue cardiolipin synthesis. Fourth, magnesium-dependent phosphatidate cytidylyltransferase catalyzes the conversion of PA into CDP-diacylglycerol. Fifth, CDP-diacylglycerol--glycerol-3-phosphate 3-phosphatidyltransferase synthesizes phosphatidylglycerophosphate (PGP). Sixth, phosphatidylglycerophosphatase and protein-tyrosine phosphatase dephosphorylates PGP to form phosphatidylglycerol (PG). Last, cardiolipin synthase catalyzes the synthesis of cardiolipin by transferring a phosphatidyl group from a second CDP-diacylglycerol to PG. It requires a divalent metal cation cofactor.

## References
PMID 16678169, PMID 21173190, PMID 22409430, PMID 18238778, PMID 16460752, PMID 24549054, PMID 7772607, PMID 14702039, PMID 17974005